2702.165 (emmamglass/Gardnerella_Pangenome): Thiamine metabolism
Organism: Gardnerella vaginalis
7 reactions and 5 genes.
The model file names no subsystems; reactions are grouped by the subsystem or pathway that their identifiers have in BiGG, VMH, KEGG or MetaCyc, so a group may be only a fragment of its pathway.
The model names genes by KEGG entries, such as gvh:HMPREF9231_0090. These are probably homologs, not this organism's own genes.

1. Hydroxyethylthiazole Kinase (rxn31983_c), EC 2.7.1.50
   4-Methyl-5--2-hydroxyethyl-thiazole + ATP <-> 4-Methyl-5--2-phosphoethyl-thiazole + ADP + H+  (cytosol)
   Genes: gvh:HMPREF9231_0090

2. Hydroxymethylpyrimidine Kinase (Phosphorylating) (rxn28046_c), EC 2.7.1.49
   Toxopyrimidine + ATP <-> ADP + H+ + 4-Amino-5-phosphomethyl-2-methylpyrimidine  (cytosol)
   Genes: gvg:HMPREF0421_20209

3. Hydroxymethylpyrimidine Phosphokinase (rxn28109_c), EC 2.7.4.7
   4-Amino-5-phosphomethyl-2-methylpyrimidine + ATP <-> 4-Amino-2-methyl-5-diphosphomethylpyrimidine + ADP  (cytosol)
   Genes: gvg:HMPREF0421_20209

4. Thiamin Hydrolase (rxn32104_c), EC 3.5.99.2
   Toxopyrimidine + 4-Methyl-5--2-hydroxyethyl-thiazole -> Thiamin + H2O  (cytosol)
   Genes: gvh:HMPREF9231_0569

5. Thiamine Pyrophosphokinase (rxn32226_c), EC 2.7.6.2
   ATP + Thiamin <-> AMP + TPP + H+  (cytosol)
   Genes: gvg:HMPREF0421_21167

6. Thiamin Diphosphate Phosphohydrolase (rxn31790_c), EC 3.6.1.15
   TPP + H2O <-> Phosphate + H+ + Thiamine phosphate  (cytosol)
   Genes: psuu:Psuf_007680

7. Rxnqt-4191.D (rxn33098_c), EC 3.1.3.-, 3.1.3.100, 3.1.3.2
   Thiamine phosphate + H2O -> Phosphate + H+ + Thiamin  (cytosol)
   Genes: psuu:Psuf_007680

Genes: gvh:HMPREF9231_0090, gvg:HMPREF0421_20209, gvh:HMPREF9231_0569, psuu:Psuf_007680, gvg:HMPREF0421_21167